De Novo Triacylglycerol Biosynthesis TG(a-25:0/15:0/13:0) (PW164739)

Organism: Bos taurus
Category: Metabolic
Propagated by homology from PW039757

Reactions among these elements:
1. Dihydroxyacetone phosphate + NADH => Glycerol 3-phosphate + NAD; catalyst: Glycerol-3-phosphate dehydrogenase [NAD(+)], cytoplasmic (GPD1)
2. Anteisopentacosanoyl-CoA + Glycerol 3-phosphate => Coenzyme A + LysoPA(a-25:0/0:0); catalyst: Glycerol-3-phosphate acyltransferase (GNPAT)
3. LysoPA(a-25:0/0:0) + Pentadecanoyl-CoA => Coenzyme A + PA(a-25:0/15:0); catalyst: 1-Acyl-sn-glycerol-3-phosphate acyltransferase (AGPAT1)
4. PA(a-25:0/15:0) + Water => DG(a-25:0/15:0/0:0) + Phosphate; catalyst: Phosphatidate phosphatase
5. DG(a-25:0/15:0/0:0) + Tridecanoyl-CoA => TG(a-25:0/15:0/13:0) + Coenzyme A; catalyst: Diacylglycerol O-acyltransferase

Proteins:
Glycerol-3-phosphate dehydrogenase [NAD(+)], cytoplasmic (GPD1, Q5EA88)

Metabolites:
Anteisopentacosanoyl-CoA; Coenzyme A; DG(a-25:0/15:0/0:0); Dihydroxyacetone phosphate; Glycerol 3-phosphate; Hydrogen Ion; LysoPA(a-25:0/0:0); NAD; NADH; PA(a-25:0/15:0); Pentadecanoyl-CoA; Phosphate; TG(a-25:0/15:0/13:0); Tridecanoyl-CoA; Water

Summary:
A triglyceride (TG, triacylglycerol, TAG, or triacylglyceride) is an ester derived from glycerol and three fatty acids. Triglycerides are the main constituents of body fat in humans and other animals, as well as vegetable fat. They are also present in the blood to enable the bidirectional transference of adipose fat and blood glucose from the liver, and are a major component of human skin oils. (Wikipedia) De novo biosynthesis of triglycerides is also known as the phosphatidic acid pathway, and it is mainly associated with the liver and adipose tissue. All membrane-localized enzymes are coloured dark green in the image. First, dihydroxyacetone phosphate (or glycerone phosphate) from glycolysis is used by the cytosolic enzyme glycerol-3-phosphate dehydrogenase [NAD(+)] to synthesize sn-glycerol 3-phosphate. Second, the mitochondrial outer membrane enzyme glycerol-3-phosphate acyltransferase esterifies an acyl-group to the sn-1 position of sn-glycerol 3-phosphate to form 1-acyl-sn-glycerol 3-phosphate (lysophosphatidic acid or LPA). The next three steps are localized to the endoplasmic reticulum membrane. The enzyme 1-acyl-sn-glycerol-3-phosphate acyltransferase converts LPA into phosphatidic acid (1,2-diacyl-sn-glycerol 3-phosphate) by esterifying an acyl-group to the sn-2 position of the glycerol backbone. Next, magnesium-dependent phosphatidate phosphatase catalyzes the conversion of phosphatidic acid into diacylglycerol. Last, the enzyme diacylglycerol O-acyltransferase synthesizes triacylglycerol from diacylglycerol and a fatty acyl-CoA.